One subsystem of SRR9221964.asm1 (Gibbons-Lab/2021_microbiome_course_data), a genome-scale metabolic model of an organism or community that the file does not name: 18 reactions and 18 genes.
The model file names no subsystems; reactions are grouped by the subsystem or pathway that their identifiers have in BiGG, VMH, KEGG or MetaCyc, so a group may be only a fragment of its pathway.

1. Allantoinase, EC 3.5.2.5
   Allantoin + H2O -> Allantoate + H+  (cytosol)
   Genes: k141_1326_37 or k141_1400_4

2. L-glutamate ferredoxin oxidoreductase, EC 1.4.7.1
   2-Oxoglutarate + 2 Reduced ferredoxin + L-Glutamine + 2 H+ -> 2 Oxidized ferredoxin + 2 L-Glutamate  (cytosol)
   Genes: k141_1705_13

3. Carboxylic acid dissociation
   CO2 + H2O <-> Carbonic acid  (cytosol)
   Genes: k141_1484_54

4. NADH:flavorubredoxin oxidoreductase, EC 1.7.1.14
   H+ + NADH + 2 Nitric oxide -> H2O + Nitrous oxide + NAD+  (cytosol)
   Genes: k141_1326_27 or k141_853_1

5. Nitrous oxide reductase (nadh), EC 1.7.99.6
   H+ + Nitrous oxide + NADH -> H2O + Nitrogen + NAD+  (cytosol)
   Genes: k141_555_31

6. Nitrate reductase (Ubiquinol-8)
   Nitrate [periplasm] + Ubiquinol-8 [cytosol] -> H2O [periplasm] + Nitrite [periplasm] + Ubiquinone-8 [cytosol]
   Genes: k141_1316_1

7. Nitrite Reductase (Ubiquinole-8, periplasm)
   2 H+ [periplasm] + Nitrite [periplasm] + 3 Ubiquinol-8 [cytosol] -> 2 H2O [periplasm] + Ammonium [periplasm] + 3 Ubiquinone-8 [cytosol]
   Genes: (k141_1785_1 and k141_7_2) or (k141_1785_1 and k141_551_1 and k141_7_2)

8. Nitrite Reductase (Menaquinole-8, periplasm)
   2 H+ [periplasm] + 3 Menaquinol 8 [cytosol] + Nitrite [periplasm] -> 2 H2O [periplasm] + 3 Menaquinone 8 [cytosol] + Ammonium [periplasm]
   Genes: (k141_1785_1 and k141_7_2) or (k141_1785_1 and k141_551_1 and k141_7_2)

9. Nitrate reductase (Menaquinol-8) (periplasm), EC 1.7.99.4
   Menaquinol 8 [cytosol] + Nitrate [periplasm] -> H2O [periplasm] + Menaquinone 8 [cytosol] + Nitrite [periplasm]
   Genes: k141_1316_1

10. Nitric oxide dioxygenase, EC 1.14.12.17
   NADH + 2 Nitric oxide + 2 O2 -> H+ + NAD+ + 2 Nitrate  (cytosol)
   Genes: k141_1707_2

11. Ferredoxin-nitrate reductase, EC 1.7.7.2
   2 Reduced ferredoxin + 2 H+ + Nitrate -> 2 Oxidized ferredoxin + H2O + Nitrite  (cytosol)
   Genes: k141_1257_84

12. Nitrite Reductase (NADPH), EC 1.7.1.4
   5 H+ + 3 NADPH + Nitrite -> 2 H2O + 3 NADP+ + Ammonium  (cytosol)
   Genes: k141_1326_27

13. Nitrite reductase (NADH)
   4 H+ + 3 NADH + Nitrite -> H2O + 3 NAD+ + Ammonium hydroxide  (cytosol)
   Genes: k141_1326_27

14. Nitrite reductase (NADPH), EC 1.7.1.4
   4 H+ + 3 NADPH + Nitrite -> H2O + 3 NADP+ + Ammonium hydroxide  (cytosol)
   Genes: k141_1326_27

15. Nitrate reductase (NADH), EC 1.7.1.1, 1.7.1.2
   H+ + NADH + Nitrate -> H2O + NAD+ + Nitrite  (cytosol)
   Genes: k141_1257_84 or k141_234_1

16. Nitrate reductase (Cytochrome c) periplasmic
   2 Ferrocytochrome C [cytosol] + 4 H+ [cytosol] + Nitrate [cytosol] -> 2 Ferricytochrome c [cytosol] + H2O [cytosol] + 2 H+ [periplasm] + Nitrite [cytosol]
   Genes: (k141_1220_1 and k141_1514_2 and k141_743_2) or (k141_1220_1 and k141_1514_2 and k141_743_1 and k141_743_2)

17. Nitric oxide dioxygenase, EC 1.14.12.17
   NADPH + 2 Nitric oxide + 2 O2 -> H+ + NADP+ + 2 Nitrate  (cytosol)
   Genes: k141_1707_2

18. Ureidoglycolate hydrolase, EC 3.5.1.116, 3.5.3.19
   H2O + 2 H+ + (-)-Ureidoglycolate -> CO2 + Glyoxylate + 2 Ammonium  (cytosol)

Genes: k141_1326_37, k141_1400_4, k141_1705_13, k141_1484_54, k141_555_31, k141_1257_84, k141_1326_27, k141_853_1, k141_234_1, k141_1316_1, k141_1220_1, k141_1514_2, k141_743_2, k141_743_1, k141_1707_2, k141_1785_1, k141_7_2, k141_551_1

Subsystem: Nitrogen metabolism